Metabolic pathways - Melampsora larici-populina (part 1 of 9)
KEGG pathway mlr01100
Organism: Melampsora larici-populina (Eukaryotes > Fungi > Basidiomycetes > Pucciniomycetes)
The steps and any description are KEGG's general ones. This genome's genes are matched to them by orthology.
Class: Pathway map

[Fatty acid biosynthesis, elongation (module M00083, complete in this genome)]
1. Acetyl-[acyl-carrier protein] + Malonyl-[acyl-carrier protein] <=> Acetoacetyl-[acp]. Acetyl-[acyl-carrier protein] + Malonyl-[acyl-carrier protein] <=> Acetoacetyl-[acp] + CO2 + Acyl-carrier protein (R04355, EC 2.3.1.86). Catalysed by fatty acid synthase subunit alpha, fungi type: MELLADRAFT_45383.
2. Acetoacetyl-[acp] <=> (3R)-3-Hydroxybutanoyl-[acyl-carrier protein]. (3R)-3-Hydroxybutanoyl-[acyl-carrier protein] + NADP+ <=> Acetoacetyl-[acp] + NADPH + H+ (R04533, EC 1.1.1.100, 2.3.1.86). Catalysed by 3-oxoacyl-[acyl-carrier protein] reductase: MELLADRAFT_52674; fatty acid synthase subunit alpha, fungi type: MELLADRAFT_45383.
3. (3R)-3-Hydroxybutanoyl-[acyl-carrier protein] <=> But-2-enoyl-[acyl-carrier protein]. (3R)-3-Hydroxybutanoyl-[acyl-carrier protein] <=> But-2-enoyl-[acyl-carrier protein] + H2O (R04428, EC 2.3.1.86). Catalysed by fatty acid synthase subunit beta, fungi type: MELLADRAFT_115404, MELLADRAFT_79679.
4. But-2-enoyl-[acyl-carrier protein] <=> Butyryl-[acp]. Butyryl-[acp] + NADP+ <=> But-2-enoyl-[acyl-carrier protein] + NADPH + H+ (R04430, EC 2.3.1.86, 1.3.1.-). Catalysed by fatty acid synthase subunit beta, fungi type: MELLADRAFT_115404, MELLADRAFT_79679; mitochondrial enoyl-[acyl-carrier protein] reductase / trans-2-enoyl-CoA reductase: MELLADRAFT_89254.
5. Butyryl-[acp] + Malonyl-[acyl-carrier protein] <=> 3-Oxohexanoyl-[acp]. Butyryl-[acp] + Malonyl-[acyl-carrier protein] <=> 3-Oxohexanoyl-[acp] + CO2 + Acyl-carrier protein (R04952, EC 2.3.1.86). Catalysed by fatty acid synthase subunit alpha, fungi type: MELLADRAFT_45383.
6. 3-Oxohexanoyl-[acp] <=> (3R)-3-Hydroxyhexanoyl-[acyl-carrier protein]. (3R)-3-Hydroxyhexanoyl-[acyl-carrier protein] + NADP+ <=> 3-Oxohexanoyl-[acp] + NADPH + H+ (R04953, EC 1.1.1.100, 2.3.1.86). Catalysed by 3-oxoacyl-[acyl-carrier protein] reductase: MELLADRAFT_52674; fatty acid synthase subunit alpha, fungi type: MELLADRAFT_45383.
7. (3R)-3-Hydroxyhexanoyl-[acyl-carrier protein] <=> trans-Hex-2-enoyl-[acp]. (3R)-3-Hydroxyhexanoyl-[acyl-carrier protein] <=> trans-Hex-2-enoyl-[acp] + H2O (R04954, EC 2.3.1.86). Catalysed by fatty acid synthase subunit beta, fungi type: MELLADRAFT_115404, MELLADRAFT_79679.
8. trans-Hex-2-enoyl-[acp] <=> Hexanoyl-[acp]. Hexanoyl-[acp] + NADP+ <=> trans-Hex-2-enoyl-[acp] + NADPH + H+ (R04956, EC 2.3.1.86, 1.3.1.-). Catalysed by fatty acid synthase subunit beta, fungi type: MELLADRAFT_115404, MELLADRAFT_79679; mitochondrial enoyl-[acyl-carrier protein] reductase / trans-2-enoyl-CoA reductase: MELLADRAFT_89254.
9. Hexanoyl-[acp] + Malonyl-[acyl-carrier protein] <=> 3-Oxooctanoyl-[acp]. Hexanoyl-[acp] + Malonyl-[acyl-carrier protein] <=> 3-Oxooctanoyl-[acp] + CO2 + Acyl-carrier protein (R04957, EC 2.3.1.86). Catalysed by fatty acid synthase subunit alpha, fungi type: MELLADRAFT_45383.
10. 3-Oxooctanoyl-[acp] <=> (3R)-3-Hydroxyoctanoyl-[acyl-carrier protein]. (3R)-3-Hydroxyoctanoyl-[acyl-carrier protein] + NADP+ <=> 3-Oxooctanoyl-[acp] + NADPH + H+ (R04536, EC 1.1.1.100, 2.3.1.86). Catalysed by 3-oxoacyl-[acyl-carrier protein] reductase: MELLADRAFT_52674; fatty acid synthase subunit alpha, fungi type: MELLADRAFT_45383.
11. (3R)-3-Hydroxyoctanoyl-[acyl-carrier protein] <=> trans-Oct-2-enoyl-[acp]. (3R)-3-Hydroxyoctanoyl-[acyl-carrier protein] <=> trans-Oct-2-enoyl-[acp] + H2O (R04537, EC 2.3.1.86). Catalysed by fatty acid synthase subunit beta, fungi type: MELLADRAFT_115404, MELLADRAFT_79679.
12. trans-Oct-2-enoyl-[acp] <=> Octanoyl-[acp]. Octanoyl-[acp] + NADP+ <=> trans-Oct-2-enoyl-[acp] + NADPH + H+ (R04959, EC 2.3.1.86, 1.3.1.-). Catalysed by fatty acid synthase subunit beta, fungi type: MELLADRAFT_115404, MELLADRAFT_79679; mitochondrial enoyl-[acyl-carrier protein] reductase / trans-2-enoyl-CoA reductase: MELLADRAFT_89254.
13. Octanoyl-[acp] + Malonyl-[acyl-carrier protein] <=> 3-Oxodecanoyl-[acp]. Octanoyl-[acp] + Malonyl-[acyl-carrier protein] <=> 3-Oxodecanoyl-[acp] + CO2 + Acyl-carrier protein (R04960, EC 2.3.1.86). Catalysed by fatty acid synthase subunit alpha, fungi type: MELLADRAFT_45383.
14. 3-Oxodecanoyl-[acp] <=> (3R)-3-Hydroxydecanoyl-[acyl-carrier protein]. (3R)-3-Hydroxydecanoyl-[acyl-carrier protein] + NADP+ <=> 3-Oxodecanoyl-[acp] + NADPH (R04534, EC 1.1.1.100, 2.3.1.86). Catalysed by 3-oxoacyl-[acyl-carrier protein] reductase: MELLADRAFT_52674; fatty acid synthase subunit alpha, fungi type: MELLADRAFT_45383.
15. (3R)-3-Hydroxydecanoyl-[acyl-carrier protein] <=> trans-Dec-2-enoyl-[acp]. (3R)-3-Hydroxydecanoyl-[acyl-carrier protein] <=> trans-Dec-2-enoyl-[acp] + H2O (R04535, EC 2.3.1.86). Catalysed by fatty acid synthase subunit beta, fungi type: MELLADRAFT_115404, MELLADRAFT_79679.
16. trans-Dec-2-enoyl-[acp] <=> Decanoyl-[acp]. Decanoyl-[acp] + NADP+ <=> trans-Dec-2-enoyl-[acp] + NADPH + H+ (R04962, EC 2.3.1.86, 1.3.1.-). Catalysed by fatty acid synthase subunit beta, fungi type: MELLADRAFT_115404, MELLADRAFT_79679; mitochondrial enoyl-[acyl-carrier protein] reductase / trans-2-enoyl-CoA reductase: MELLADRAFT_89254.
17. Decanoyl-[acp] + Malonyl-[acyl-carrier protein] <=> 3-Oxododecanoyl-[acp]. Decanoyl-[acp] + Malonyl-[acyl-carrier protein] <=> 3-Oxododecanoyl-[acp] + CO2 + Acyl-carrier protein (R04963, EC 2.3.1.86). Catalysed by fatty acid synthase subunit alpha, fungi type: MELLADRAFT_45383.
18. 3-Oxododecanoyl-[acp] <=> (3R)-3-Hydroxydodecanoyl-[acyl-carrier protein]. (3R)-3-Hydroxydodecanoyl-[acyl-carrier protein] + NADP+ <=> 3-Oxododecanoyl-[acp] + NADPH + H+ (R04964, EC 1.1.1.100, 2.3.1.86). Catalysed by 3-oxoacyl-[acyl-carrier protein] reductase: MELLADRAFT_52674; fatty acid synthase subunit alpha, fungi type: MELLADRAFT_45383.
19. (3R)-3-Hydroxydodecanoyl-[acyl-carrier protein] <=> trans-Dodec-2-enoyl-[acp]. (3R)-3-Hydroxydodecanoyl-[acyl-carrier protein] <=> trans-Dodec-2-enoyl-[acp] + H2O (R04965, EC 2.3.1.86). Catalysed by fatty acid synthase subunit beta, fungi type: MELLADRAFT_115404, MELLADRAFT_79679.
20. trans-Dodec-2-enoyl-[acp] <=> Dodecanoyl-[acyl-carrier protein]. Dodecanoyl-[acyl-carrier protein] + NADP+ <=> trans-Dodec-2-enoyl-[acp] + NADPH + H+ (R04725, EC 2.3.1.86, 1.3.1.-). Catalysed by fatty acid synthase subunit beta, fungi type: MELLADRAFT_115404, MELLADRAFT_79679; mitochondrial enoyl-[acyl-carrier protein] reductase / trans-2-enoyl-CoA reductase: MELLADRAFT_89254.
21. Dodecanoyl-[acyl-carrier protein] + Malonyl-[acyl-carrier protein] <=> 3-Oxotetradecanoyl-[acp]. Dodecanoyl-[acyl-carrier protein] + Malonyl-[acyl-carrier protein] <=> 3-Oxotetradecanoyl-[acp] + CO2 + Acyl-carrier protein (R04726, EC 2.3.1.86). Catalysed by fatty acid synthase subunit alpha, fungi type: MELLADRAFT_45383.
22. 3-Oxotetradecanoyl-[acp] <=> (3R)-3-Hydroxytetradecanoyl-[acyl-carrier protein]. (3R)-3-Hydroxytetradecanoyl-[acyl-carrier protein] + NADP+ <=> 3-Oxotetradecanoyl-[acp] + NADPH + H+ (R04566, EC 1.1.1.100, 2.3.1.86). Catalysed by 3-oxoacyl-[acyl-carrier protein] reductase: MELLADRAFT_52674; fatty acid synthase subunit alpha, fungi type: MELLADRAFT_45383.
23. (3R)-3-Hydroxytetradecanoyl-[acyl-carrier protein] <=> trans-Tetradec-2-enoyl-[acp]. (3R)-3-Hydroxytetradecanoyl-[acyl-carrier protein] <=> trans-Tetradec-2-enoyl-[acp] + H2O (R04568, EC 2.3.1.86). Catalysed by fatty acid synthase subunit beta, fungi type: MELLADRAFT_115404, MELLADRAFT_79679.
24. trans-Tetradec-2-enoyl-[acp] <=> Tetradecanoyl-[acp]. Tetradecanoyl-[acp] + NADP+ <=> trans-Tetradec-2-enoyl-[acp] + NADPH + H+ (R04967, EC 2.3.1.86, 1.3.1.-). Catalysed by fatty acid synthase subunit beta, fungi type: MELLADRAFT_115404, MELLADRAFT_79679; mitochondrial enoyl-[acyl-carrier protein] reductase / trans-2-enoyl-CoA reductase: MELLADRAFT_89254.
25. Tetradecanoyl-[acp] + Malonyl-[acyl-carrier protein] <=> 3-Oxohexadecanoyl-[acp]. Tetradecanoyl-[acp] + Malonyl-[acyl-carrier protein] <=> 3-Oxohexadecanoyl-[acp] + CO2 + Acyl-carrier protein (R04968, EC 2.3.1.86). Catalysed by fatty acid synthase subunit alpha, fungi type: MELLADRAFT_45383.
26. 3-Oxohexadecanoyl-[acp] <=> (3R)-3-Hydroxypalmitoyl-[acyl-carrier protein]. (3R)-3-Hydroxypalmitoyl-[acyl-carrier protein] + NADP+ <=> 3-Oxohexadecanoyl-[acp] + NADPH + H+ (R04543, EC 1.1.1.100, 2.3.1.86). Catalysed by 3-oxoacyl-[acyl-carrier protein] reductase: MELLADRAFT_52674; fatty acid synthase subunit alpha, fungi type: MELLADRAFT_45383.
27. (3R)-3-Hydroxypalmitoyl-[acyl-carrier protein] <=> trans-Hexadec-2-enoyl-[acp]. (3R)-3-Hydroxypalmitoyl-[acyl-carrier protein] <=> trans-Hexadec-2-enoyl-[acp] + H2O (R04544, EC 2.3.1.86). Catalysed by fatty acid synthase subunit beta, fungi type: MELLADRAFT_115404, MELLADRAFT_79679.
28. trans-Hexadec-2-enoyl-[acp] <=> Hexadecanoyl-[acp]. Hexadecanoyl-[acp] + NADP+ <=> trans-Hexadec-2-enoyl-[acp] + NADPH + H+ (R04970, EC 2.3.1.86, 1.3.1.-). Catalysed by fatty acid synthase subunit beta, fungi type: MELLADRAFT_115404, MELLADRAFT_79679; mitochondrial enoyl-[acyl-carrier protein] reductase / trans-2-enoyl-CoA reductase: MELLADRAFT_89254.

[beta-Oxidation (module M00087, complete in this genome)]
1. Palmitoyl-CoA <=> trans-Hexadec-2-enoyl-CoA. Palmitoyl-CoA + FAD <=> trans-Hexadec-2-enoyl-CoA + FADH2 (R01279, EC 1.3.3.6, 1.3.8.7). Catalysed by acyl-CoA oxidase: MELLADRAFT_46146, MELLADRAFT_46896; acyl-CoA dehydrogenase: MELLADRAFT_42430, MELLADRAFT_45930.
2. trans-Hexadec-2-enoyl-CoA <=> (S)-3-Hydroxyhexadecanoyl-CoA. (S)-3-Hydroxyhexadecanoyl-CoA <=> trans-Hexadec-2-enoyl-CoA + H2O (R04738, EC 4.2.1.17). Catalysed by enoyl-CoA hydratase: MELLADRAFT_34335.
3. (S)-3-Hydroxyhexadecanoyl-CoA <=> 3-Oxopalmitoyl-CoA. (S)-3-Hydroxyhexadecanoyl-CoA + NAD+ <=> 3-Oxopalmitoyl-CoA + NADH + H+ (R04737, EC 1.1.1.35). Catalysed by 3-hydroxyacyl-CoA dehydrogenase: MELLADRAFT_72978.
4. 3-Oxopalmitoyl-CoA <=> Tetradecanoyl-CoA + Acetyl-CoA. Tetradecanoyl-CoA + Acetyl-CoA <=> CoA + 3-Oxopalmitoyl-CoA (R03991, EC 2.3.1.16). Catalysed by acetyl-CoA acyltransferase 2: MELLADRAFT_47555; acetyl-CoA acyltransferase 1: MELLADRAFT_117759, MELLADRAFT_47782, MELLADRAFT_67960.
5. Tetradecanoyl-CoA <=> trans-Tetradec-2-enoyl-CoA. Tetradecanoyl-CoA + FAD <=> trans-Tetradec-2-enoyl-CoA + FADH2 (R03990, EC 1.3.3.6, 1.3.8.7). Catalysed by acyl-CoA oxidase: MELLADRAFT_46146, MELLADRAFT_46896; acyl-CoA dehydrogenase: MELLADRAFT_42430, MELLADRAFT_45930.
6. trans-Tetradec-2-enoyl-CoA <=> (S)-3-Hydroxytetradecanoyl-CoA. (S)-3-Hydroxytetradecanoyl-CoA <=> trans-Tetradec-2-enoyl-CoA + H2O (R04740, EC 4.2.1.17). Catalysed by enoyl-CoA hydratase: MELLADRAFT_34335.
7. (S)-3-Hydroxytetradecanoyl-CoA <=> 3-Oxotetradecanoyl-CoA. (S)-3-Hydroxytetradecanoyl-CoA + NAD+ <=> 3-Oxotetradecanoyl-CoA + NADH (R04739, EC 1.1.1.35). Catalysed by 3-hydroxyacyl-CoA dehydrogenase: MELLADRAFT_72978.
8. 3-Oxotetradecanoyl-CoA <=> Lauroyl-CoA + Acetyl-CoA. Lauroyl-CoA + Acetyl-CoA <=> CoA + 3-Oxotetradecanoyl-CoA (R03858, EC 2.3.1.16). Catalysed by acetyl-CoA acyltransferase 2: MELLADRAFT_47555; acetyl-CoA acyltransferase 1: MELLADRAFT_117759, MELLADRAFT_47782, MELLADRAFT_67960.
9. Lauroyl-CoA <=> 2-trans-Dodecenoyl-CoA. Lauroyl-CoA + FAD <=> 2-trans-Dodecenoyl-CoA + FADH2 (R03857, EC 1.3.3.6, 1.3.8.7). Catalysed by acyl-CoA oxidase: MELLADRAFT_46146, MELLADRAFT_46896; acyl-CoA dehydrogenase: MELLADRAFT_42430, MELLADRAFT_45930.
10. 2-trans-Dodecenoyl-CoA <=> (S)-3-Hydroxydodecanoyl-CoA. (S)-3-Hydroxydodecanoyl-CoA <=> 2-trans-Dodecenoyl-CoA + H2O (R04170, EC 4.2.1.17). Catalysed by enoyl-CoA hydratase: MELLADRAFT_34335.
11. (S)-3-Hydroxydodecanoyl-CoA <=> 3-Oxododecanoyl-CoA. (S)-3-Hydroxydodecanoyl-CoA + NAD+ <=> 3-Oxododecanoyl-CoA + NADH + H+ (R04741, EC 1.1.1.35). Catalysed by 3-hydroxyacyl-CoA dehydrogenase: MELLADRAFT_72978.
12. 3-Oxododecanoyl-CoA <=> Decanoyl-CoA + Acetyl-CoA. Decanoyl-CoA + Acetyl-CoA <=> CoA + 3-Oxododecanoyl-CoA (R04742, EC 2.3.1.16). Catalysed by acetyl-CoA acyltransferase 2: MELLADRAFT_47555; acetyl-CoA acyltransferase 1: MELLADRAFT_117759, MELLADRAFT_47782, MELLADRAFT_67960.
13. Decanoyl-CoA <=> trans-Dec-2-enoyl-CoA. Decanoyl-CoA + FAD <=> trans-Dec-2-enoyl-CoA + FADH2 (R04754, EC 1.3.3.6, 1.3.8.7). Catalysed by acyl-CoA oxidase: MELLADRAFT_46146, MELLADRAFT_46896; acyl-CoA dehydrogenase: MELLADRAFT_42430, MELLADRAFT_45930.
14. trans-Dec-2-enoyl-CoA <=> (S)-Hydroxydecanoyl-CoA. (S)-Hydroxydecanoyl-CoA <=> trans-Dec-2-enoyl-CoA + H2O (R04744, EC 4.2.1.17). Catalysed by enoyl-CoA hydratase: MELLADRAFT_34335.
15. (S)-Hydroxydecanoyl-CoA <=> 3-Oxodecanoyl-CoA. (S)-Hydroxydecanoyl-CoA + NAD+ <=> 3-Oxodecanoyl-CoA + NADH + H+ (R04743, EC 1.1.1.35). Catalysed by 3-hydroxyacyl-CoA dehydrogenase: MELLADRAFT_72978.
16. 3-Oxodecanoyl-CoA <=> Octanoyl-CoA + Acetyl-CoA. Octanoyl-CoA + Acetyl-CoA <=> CoA + 3-Oxodecanoyl-CoA (R03778, EC 2.3.1.16). Catalysed by acetyl-CoA acyltransferase 2: MELLADRAFT_47555; acetyl-CoA acyltransferase 1: MELLADRAFT_117759, MELLADRAFT_47782, MELLADRAFT_67960.
17. Octanoyl-CoA <=> trans-Oct-2-enoyl-CoA. Octanoyl-CoA + FAD <=> trans-Oct-2-enoyl-CoA + FADH2 (R03777, EC 1.3.3.6, 1.3.8.7). Catalysed by acyl-CoA oxidase: MELLADRAFT_46146, MELLADRAFT_46896; acyl-CoA dehydrogenase: MELLADRAFT_42430, MELLADRAFT_45930.
18. trans-Oct-2-enoyl-CoA <=> (S)-3-Hydroxyoctanoyl-CoA. (S)-3-Hydroxyoctanoyl-CoA <=> trans-Oct-2-enoyl-CoA + H2O (R04746, EC 4.2.1.17). Catalysed by enoyl-CoA hydratase: MELLADRAFT_34335.
19. (S)-3-Hydroxyoctanoyl-CoA <=> 3-Oxooctanoyl-CoA. (S)-3-Hydroxyoctanoyl-CoA + NAD+ <=> 3-Oxooctanoyl-CoA + NADH + H+ (R04745, EC 1.1.1.35). Catalysed by 3-hydroxyacyl-CoA dehydrogenase: MELLADRAFT_72978.
20. 3-Oxooctanoyl-CoA <=> Hexanoyl-CoA + Acetyl-CoA. Hexanoyl-CoA + Acetyl-CoA <=> CoA + 3-Oxooctanoyl-CoA (R04747, EC 2.3.1.16). Catalysed by acetyl-CoA acyltransferase 2: MELLADRAFT_47555; acetyl-CoA acyltransferase 1: MELLADRAFT_117759, MELLADRAFT_47782, MELLADRAFT_67960.
21. Hexanoyl-CoA <=> trans-Hex-2-enoyl-CoA. Hexanoyl-CoA + FAD <=> trans-Hex-2-enoyl-CoA + FADH2 (R04751, EC 1.3.3.6, 1.3.8.5, 1.3.8.7). Catalysed by acyl-CoA oxidase: MELLADRAFT_46146, MELLADRAFT_46896; acyl-CoA dehydrogenase: MELLADRAFT_42430, MELLADRAFT_45930; short-chain 2-methylacyl-CoA dehydrogenase: MELLADRAFT_49293.
22. trans-Hex-2-enoyl-CoA <=> (S)-Hydroxyhexanoyl-CoA. (S)-Hydroxyhexanoyl-CoA <=> trans-Hex-2-enoyl-CoA + H2O (R04749, EC 4.2.1.17). Catalysed by enoyl-CoA hydratase: MELLADRAFT_34335.
23. (S)-Hydroxyhexanoyl-CoA <=> 3-Oxohexanoyl-CoA. (S)-Hydroxyhexanoyl-CoA + NAD+ <=> 3-Oxohexanoyl-CoA + NADH + H+ (R04748, EC 1.1.1.35). Catalysed by 3-hydroxyacyl-CoA dehydrogenase: MELLADRAFT_72978.
24. 3-Oxohexanoyl-CoA <=> Butanoyl-CoA + Acetyl-CoA. Acetyl-CoA + Butanoyl-CoA <=> CoA + 3-Oxohexanoyl-CoA (R01177, EC 2.3.1.16, 2.3.1.9). Catalysed by acetyl-CoA C-acetyltransferase: MELLADRAFT_37614; acetyl-CoA acyltransferase 2: MELLADRAFT_47555; acetyl-CoA acyltransferase 1: MELLADRAFT_117759, MELLADRAFT_47782, MELLADRAFT_67960.
25. Butanoyl-CoA <=> Crotonoyl-CoA. Butanoyl-CoA + FAD <=> FADH2 + Crotonoyl-CoA (R01175, EC 1.3.3.6, 1.3.8.7). Catalysed by acyl-CoA oxidase: MELLADRAFT_46146, MELLADRAFT_46896; acyl-CoA dehydrogenase: MELLADRAFT_42430, MELLADRAFT_45930; short-chain 2-methylacyl-CoA dehydrogenase: MELLADRAFT_49293.
26. Crotonoyl-CoA <=> (S)-3-Hydroxybutanoyl-CoA. (S)-3-Hydroxybutanoyl-CoA <=> Crotonoyl-CoA + H2O (R03026, EC 4.2.1.17). Catalysed by enoyl-CoA hydratase: MELLADRAFT_34335.
27. (S)-3-Hydroxybutanoyl-CoA <=> Acetoacetyl-CoA. (S)-3-Hydroxybutanoyl-CoA + NAD+ <=> Acetoacetyl-CoA + NADH + H+ (R01975, EC 1.1.1.35). Catalysed by 3-hydroxyacyl-CoA dehydrogenase: MELLADRAFT_72978.
28. Acetoacetyl-CoA <=> Acetyl-CoA. 2 Acetyl-CoA <=> CoA + Acetoacetyl-CoA (R00238, EC 2.3.1.16, 2.3.1.9). Catalysed by acetyl-CoA C-acetyltransferase: MELLADRAFT_37614; acetyl-CoA acyltransferase 2: MELLADRAFT_47555; acetyl-CoA acyltransferase 1: MELLADRAFT_117759, MELLADRAFT_47782, MELLADRAFT_67960.

[Fatty acid elongation in mitochondria (module M00085, complete in this genome)]
1. Acyl-CoA + Acetyl-CoA => 3-Oxoacyl-CoA. Acyl-CoA + Acetyl-CoA <=> CoA + 3-Oxoacyl-CoA (R00391, EC 2.3.1.16). Catalysed by acetyl-CoA acyltransferase 2: MELLADRAFT_47555.
2. 3-Oxoacyl-CoA => (3S)-3-Hydroxyacyl-CoA. (3S)-3-Hydroxyacyl-CoA + NAD+ <=> 3-Oxoacyl-CoA + NADH + H+ (R01778, EC 1.1.1.35). Catalysed by 3-hydroxyacyl-CoA dehydrogenase: MELLADRAFT_72978.
3. (3S)-3-Hydroxyacyl-CoA => trans-2,3-Dehydroacyl-CoA. (3S)-3-Hydroxyacyl-CoA <=> trans-2,3-Dehydroacyl-CoA + H2O (R02685, EC 4.2.1.17). Catalysed by enoyl-CoA hydratase: MELLADRAFT_34335.
4. trans-2,3-Dehydroacyl-CoA => Acyl-CoA. Acyl-CoA + NADP+ <=> trans-2,3-Dehydroacyl-CoA + NADPH + H+ (R07162, EC 1.3.1.38). Catalysed by mitochondrial enoyl-[acyl-carrier protein] reductase / trans-2-enoyl-CoA reductase: MELLADRAFT_89254.
5. From the substrate of step 1: Butanoyl-CoA + Acetyl-CoA <=> 3-Oxohexanoyl-CoA. Reaction R01177 (MELLADRAFT_37614, MELLADRAFT_47555, MELLADRAFT_117759, MELLADRAFT_47782, MELLADRAFT_67960), as in step 24 of module M00087.
6. 3-Oxohexanoyl-CoA <=> (S)-Hydroxyhexanoyl-CoA. Reaction R04748 (MELLADRAFT_72978), as in step 23 of module M00087.
7. (S)-Hydroxyhexanoyl-CoA <=> trans-Hex-2-enoyl-CoA. Reaction R04749 (MELLADRAFT_34335), as in step 22 of module M00087.
8. trans-Hex-2-enoyl-CoA <=> Hexanoyl-CoA. trans-Hex-2-enoyl-CoA + NADPH + H+ <=> Hexanoyl-CoA + NADP+ (R06985, EC 1.3.1.38). Catalysed by mitochondrial enoyl-[acyl-carrier protein] reductase / trans-2-enoyl-CoA reductase: MELLADRAFT_89254.
9. Hexanoyl-CoA + Acetyl-CoA <=> 3-Oxooctanoyl-CoA. Reaction R04747 (MELLADRAFT_47555, MELLADRAFT_117759, MELLADRAFT_47782, MELLADRAFT_67960), as in step 20 of module M00087.
10. 3-Oxooctanoyl-CoA <=> (S)-3-Hydroxyoctanoyl-CoA. Reaction R04745 (MELLADRAFT_72978), as in step 19 of module M00087.
11. (S)-3-Hydroxyoctanoyl-CoA <=> trans-Oct-2-enoyl-CoA. Reaction R04746 (MELLADRAFT_34335), as in step 18 of module M00087.
12. trans-Oct-2-enoyl-CoA <=> Octanoyl-CoA. Octanoyl-CoA + NADP+ <=> trans-Oct-2-enoyl-CoA + NADPH + H+ (R03776, EC 1.3.1.38). Catalysed by mitochondrial enoyl-[acyl-carrier protein] reductase / trans-2-enoyl-CoA reductase: MELLADRAFT_89254.
13. Octanoyl-CoA + Acetyl-CoA <=> 3-Oxodecanoyl-CoA. Reaction R03778 (MELLADRAFT_47555, MELLADRAFT_117759, MELLADRAFT_47782, MELLADRAFT_67960), as in step 16 of module M00087.
14. 3-Oxodecanoyl-CoA <=> (S)-Hydroxydecanoyl-CoA. Reaction R04743 (MELLADRAFT_72978), as in step 15 of module M00087.
15. (S)-Hydroxydecanoyl-CoA <=> trans-Dec-2-enoyl-CoA. Reaction R04744 (MELLADRAFT_34335), as in step 14 of module M00087.
16. trans-Dec-2-enoyl-CoA <=> Decanoyl-CoA. Decanoyl-CoA + NADP+ <=> trans-Dec-2-enoyl-CoA + NADPH + H+ (R04753, EC 1.3.1.38). Catalysed by mitochondrial enoyl-[acyl-carrier protein] reductase / trans-2-enoyl-CoA reductase: MELLADRAFT_89254.
17. Decanoyl-CoA + Acetyl-CoA <=> 3-Oxododecanoyl-CoA. Reaction R04742 (MELLADRAFT_47555, MELLADRAFT_117759, MELLADRAFT_47782, MELLADRAFT_67960), as in step 12 of module M00087.
18. 3-Oxododecanoyl-CoA <=> (S)-3-Hydroxydodecanoyl-CoA. Reaction R04741 (MELLADRAFT_72978), as in step 11 of module M00087.
19. (S)-3-Hydroxydodecanoyl-CoA <=> 2-trans-Dodecenoyl-CoA. Reaction R04170 (MELLADRAFT_34335), as in step 10 of module M00087.
20. 2-trans-Dodecenoyl-CoA <=> Lauroyl-CoA. Lauroyl-CoA + NADP+ <=> 2-trans-Dodecenoyl-CoA + NADPH + H+ (R03856, EC 1.3.1.38). Catalysed by mitochondrial enoyl-[acyl-carrier protein] reductase / trans-2-enoyl-CoA reductase: MELLADRAFT_89254.
21. Lauroyl-CoA + Acetyl-CoA <=> 3-Oxotetradecanoyl-CoA. Reaction R03858 (MELLADRAFT_47555, MELLADRAFT_117759, MELLADRAFT_47782, MELLADRAFT_67960), as in step 8 of module M00087.
22. 3-Oxotetradecanoyl-CoA <=> (S)-3-Hydroxytetradecanoyl-CoA. Reaction R04739 (MELLADRAFT_72978), as in step 7 of module M00087.
23. (S)-3-Hydroxytetradecanoyl-CoA <=> trans-Tetradec-2-enoyl-CoA. Reaction R04740 (MELLADRAFT_34335), as in step 6 of module M00087.
24. trans-Tetradec-2-enoyl-CoA <=> Tetradecanoyl-CoA. Tetradecanoyl-CoA + NADP+ <=> trans-Tetradec-2-enoyl-CoA + NADPH + H+ (R03989, EC 1.3.1.38). Catalysed by mitochondrial enoyl-[acyl-carrier protein] reductase / trans-2-enoyl-CoA reductase: MELLADRAFT_89254.
25. Tetradecanoyl-CoA + Acetyl-CoA <=> 3-Oxopalmitoyl-CoA. Reaction R03991 (MELLADRAFT_47555, MELLADRAFT_117759, MELLADRAFT_47782, MELLADRAFT_67960), as in step 4 of module M00087.
26. 3-Oxopalmitoyl-CoA <=> (S)-3-Hydroxyhexadecanoyl-CoA. Reaction R04737 (MELLADRAFT_72978), as in step 3 of module M00087.
27. (S)-3-Hydroxyhexadecanoyl-CoA <=> trans-Hexadec-2-enoyl-CoA. Reaction R04738 (MELLADRAFT_34335), as in step 2 of module M00087.
28. trans-Hexadec-2-enoyl-CoA <=> Palmitoyl-CoA. Palmitoyl-CoA + NADP+ <=> trans-Hexadec-2-enoyl-CoA + NADPH + H+ (R01278, EC 1.3.1.38). Catalysed by mitochondrial enoyl-[acyl-carrier protein] reductase / trans-2-enoyl-CoA reductase: MELLADRAFT_89254.

[N-glycan precursor biosynthesis (module M00055, complete in this genome)]
1. Dolichyl phosphate <=> N-Acetyl-D-glucosaminyldiphosphodolichol. UDP-N-acetyl-alpha-D-glucosamine + Dolichyl phosphate <=> UMP + N-Acetyl-D-glucosaminyldiphosphodolichol (R05969, EC 2.7.8.15). Catalysed by UDP-N-acetylglucosamine--dolichyl-phosphate N-acetylglucosaminephosphotransferase: MELLADRAFT_73788.
2. N-Acetyl-D-glucosaminyldiphosphodolichol <=> N,N'-Chitobiosyldiphosphodolichol. UDP-N-acetyl-D-glucosamine + N-Acetyl-D-glucosaminyldiphosphodolichol <=> UDP + N,N'-Chitobiosyldiphosphodolichol (R05970, EC 2.4.1.141). Catalysed by beta-1,4-N-acetylglucosaminyltransferase: MELLADRAFT_33355; beta-1,4-N-acetylglucosaminyltransferase: MELLADRAFT_29359.
3. N,N'-Chitobiosyldiphosphodolichol <=> (GlcNAc)2 (Man)1 (PP-Dol)1. GDP-D-mannose + N,N'-Chitobiosyldiphosphodolichol <=> GDP + G00003 (R05972, EC 2.4.1.142). Catalysed by beta-1,4-mannosyltransferase: MELLADRAFT_25337.
4. (GlcNAc)2 (Man)1 (PP-Dol)1 <=> (GlcNAc)2 (Man)2 (PP-Dol)1. GDP-D-mannose + G00003 <=> GDP + G00004 (R05973, EC 2.4.1.132). Catalysed by alpha-1,3/alpha-1,6-mannosyltransferase: MELLADRAFT_42497.
5. (GlcNAc)2 (Man)2 (PP-Dol)1 <=> (GlcNAc)2 (Man)3 (PP-Dol)1. GDP-D-mannose + G00004 <=> GDP + G00005 (R06238, EC 2.4.1.257). Catalysed by alpha-1,3/alpha-1,6-mannosyltransferase: MELLADRAFT_42497.
6. (GlcNAc)2 (Man)3 (PP-Dol)1 <=> (GlcNAc)2 (Man)4 (PP-Dol)1. G00005 + GDP-D-mannose <=> G10526 + GDP (R06127, EC 2.4.1.131). Catalysed by alpha-1,2-mannosyltransferase: MELLADRAFT_48123.
7. (GlcNAc)2 (Man)4 (PP-Dol)1 <=> (GlcNAc)2 (Man)5 (PP-Dol)1. G10526 + GDP-D-mannose <=> G00006 + GDP (R06128, EC 2.4.1.131). Catalysed by alpha-1,2-mannosyltransferase: MELLADRAFT_48123.
8. (GlcNAc)2 (Man)5 (PP-Dol)1 <=> (GlcNAc)2 (Man)6 (PP-Dol)1. Dolichyl phosphate D-mannose + G00006 <=> Dolichyl phosphate + G10595 (R06258, EC 2.4.1.258). Catalysed by alpha-1,3-mannosyltransferase: MELLADRAFT_47521, MELLADRAFT_91322.
9. (GlcNAc)2 (Man)6 (PP-Dol)1 <=> (GlcNAc)2 (Man)7 (PP-Dol)1. Dolichyl phosphate D-mannose + G10595 <=> Dolichyl phosphate + G10596 (R06259, EC 2.4.1.259). Catalysed by alpha-1,2-mannosyltransferase: MELLADRAFT_79510.
10. (GlcNAc)2 (Man)7 (PP-Dol)1 <=> (GlcNAc)2 (Man)8 (PP-Dol)1. Dolichyl phosphate D-mannose + G10596 <=> Dolichyl phosphate + G10597 (R06260, EC 2.4.1.260). Catalysed by alpha-1,6-mannosyltransferase: MELLADRAFT_40792.
11. (GlcNAc)2 (Man)8 (PP-Dol)1 <=> (GlcNAc)2 (Man)9 (PP-Dol)1. Dolichyl phosphate D-mannose + G10597 <=> Dolichyl phosphate + G00007 (R06261, EC 2.4.1.261). Catalysed by alpha-1,2-mannosyltransferase: MELLADRAFT_79510.
12. From the substrate of step 1: Dolichyl phosphate <=> Dolichyl beta-D-glucosyl phosphate. UDP-glucose + Dolichyl phosphate <=> UDP + Dolichyl beta-D-glucosyl phosphate (R01005, EC 2.4.1.117). Catalysed by dolichyl-phosphate beta-glucosyltransferase: MELLADRAFT_45971.
13. Dolichyl beta-D-glucosyl phosphate + (GlcNAc)2 (Man)9 (PP-Dol)1 <=> (Glc)1 (GlcNAc)2 (Man)9 (PP-Dol)1. Dolichyl D-glucosyl phosphate + G00007 <=> Dolichyl phosphate + G10598 (R06262, EC 2.4.1.267). Catalysed by alpha-1,3-glucosyltransferase: MELLADRAFT_114809.
14. (Glc)1 (GlcNAc)2 (Man)9 (PP-Dol)1 <=> (Glc)2 (GlcNAc)2 (Man)9 (PP-Dol)1. Dolichyl D-glucosyl phosphate + G10598 <=> Dolichyl phosphate + G10599 (R06263, EC 2.4.1.265). Catalysed by alpha-1,3-glucosyltransferase: MELLADRAFT_37373.
15. (Glc)2 (GlcNAc)2 (Man)9 (PP-Dol)1 <=> (Glc)3 (GlcNAc)2 (Man)9 (PP-Dol)1. Dolichyl D-glucosyl phosphate + G10599 <=> Dolichyl phosphate + G00008 (R06264, EC 2.4.1.256). Catalysed by alpha-1,2-glucosyltransferase: MELLADRAFT_41465.

[Citrate cycle (TCA cycle, Krebs cycle) (module M00009, complete in this genome)]
1. Acetyl-CoA + Oxaloacetate <=> Citrate. Citrate + CoA <=> Acetyl-CoA + H2O + Oxaloacetate (R00351, EC 2.3.3.1, 2.3.3.5). Catalysed by citrate synthase: MELLADRAFT_45441, MELLADRAFT_50605.
2. Citrate <=> Isocitrate. Citrate <=> cis-Aconitate + H2O (R01325, EC 4.2.1.3). Catalysed by aconitate hydratase: MELLADRAFT_41372. Then: Isocitrate <=> cis-Aconitate + H2O (R01900, EC 4.2.1.3). Catalysed by aconitate hydratase: MELLADRAFT_41372. Alternatively: Citrate <=> Isocitrate (R01324, EC 4.2.1.3). Catalysed by aconitate hydratase: MELLADRAFT_41372.
3. Isocitrate <=> 2-Oxoglutarate. Isocitrate + NADP+ <=> Oxalosuccinate + NADPH + H+ (R01899, EC 1.1.1.42). Catalysed by isocitrate dehydrogenase: MELLADRAFT_86745. Then: Oxalosuccinate <=> 2-Oxoglutarate + CO2 (R00268, EC 1.1.1.42). Catalysed by isocitrate dehydrogenase: MELLADRAFT_86745. Alternatively: Isocitrate + NADP+ <=> 2-Oxoglutarate + CO2 + NADPH + H+ (R00267, EC 1.1.1.42). Catalysed by isocitrate dehydrogenase: MELLADRAFT_86745. Alternatively: Isocitrate + NAD+ <=> 2-Oxoglutarate + CO2 + NADH + H+ (R00709, EC 1.1.1.41). Catalysed by isocitrate dehydrogenase (NAD+): MELLADRAFT_44219, MELLADRAFT_72384.
4. 2-Oxoglutarate + Enzyme N6-(lipoyl)lysine => [Dihydrolipoyllysine-residue succinyltransferase] S-succinyldihydrolipoyllysine. 2-Oxoglutarate + Thiamin diphosphate <=> 3-Carboxy-1-hydroxypropyl-ThPP + CO2 (R00621, EC 1.2.4.2). Catalysed by 2-oxoglutarate dehydrogenase E1 component: MELLADRAFT_115101. Then: 3-Carboxy-1-hydroxypropyl-ThPP + Enzyme N6-(lipoyl)lysine <=> [Dihydrolipoyllysine-residue succinyltransferase] S-succinyldihydrolipoyllysine + Thiamin diphosphate (R03316, EC 1.2.4.2). Catalysed by 2-oxoglutarate dehydrogenase E1 component: MELLADRAFT_115101. Alternatively: 2-Oxoglutarate + Enzyme N6-(lipoyl)lysine <=> [Dihydrolipoyllysine-residue succinyltransferase] S-succinyldihydrolipoyllysine + CO2 (R01700, EC 1.2.4.2). Catalysed by 2-oxoglutarate dehydrogenase E1 component: MELLADRAFT_115101.
5. [Dihydrolipoyllysine-residue succinyltransferase] S-succinyldihydrolipoyllysine => Succinyl-CoA + Enzyme N6-(dihydrolipoyl)lysine. Succinyl-CoA + Enzyme N6-(dihydrolipoyl)lysine <=> CoA + [Dihydrolipoyllysine-residue succinyltransferase] S-succinyldihydrolipoyllysine (R02570, EC 2.3.1.61). Catalysed by 2-oxoglutarate dehydrogenase E2 component (dihydrolipoamide succinyltransferase): MELLADRAFT_73918.
6. Enzyme N6-(dihydrolipoyl)lysine <=> Enzyme N6-(lipoyl)lysine. Enzyme N6-(dihydrolipoyl)lysine + NAD+ <=> Enzyme N6-(lipoyl)lysine + NADH + H+ (R07618, EC 1.8.1.4). Catalysed by dihydrolipoyl dehydrogenase: MELLADRAFT_117424.
7. Succinyl-CoA <=> Succinate. GTP + Succinate + CoA <=> GDP + Orthophosphate + Succinyl-CoA (R00432, EC 6.2.1.4). Catalysed by succinyl-CoA synthetase alpha subunit: MELLADRAFT_45876; succinyl-CoA synthetase beta subunit: MELLADRAFT_89885. Alternatively: ITP + Succinate + CoA <=> IDP + Orthophosphate + Succinyl-CoA (R00727, EC 6.2.1.4). Catalysed by succinyl-CoA synthetase alpha subunit: MELLADRAFT_45876; succinyl-CoA synthetase beta subunit: MELLADRAFT_89885.
8. Succinate <=> Fumarate. Quinone + Succinate <=> Hydroquinone + Fumarate (R02164, EC 1.3.5.1). Catalysed by succinate dehydrogenase (ubiquinone) flavoprotein subunit: MELLADRAFT_44058; succinate dehydrogenase (ubiquinone) iron-sulfur subunit: MELLADRAFT_117110; succinate dehydrogenase (ubiquinone) cytochrome b560 subunit: MELLADRAFT_77220; succinate dehydrogenase (ubiquinone) membrane anchor subunit: MELLADRAFT_35945.
9. Fumarate <=> (S)-Malate. (S)-Malate <=> Fumarate + H2O (R01082, EC 4.2.1.2). Catalysed by fumarate hydratase, class II: MELLADRAFT_34359.
10. (S)-Malate <=> Oxaloacetate. (S)-Malate + NAD+ <=> Oxaloacetate + NADH + H+ (R00342, EC 1.1.1.37). Catalysed by malate dehydrogenase: MELLADRAFT_44122, MELLADRAFT_56433, MELLADRAFT_93407.

[Valine/isoleucine biosynthesis, pyruvate => valine / 2-oxobutanoate => isoleucine (module M00019, complete in this genome)]
1. Pyruvate <=> (S)-2-Acetolactate. (S)-2-Acetolactate + CO2 <=> 2 Pyruvate (R00226, EC 2.2.1.6). Catalysed by acetolactate synthase I/II/III large subunit: MELLADRAFT_110430; acetolactate synthase I/III small subunit: MELLADRAFT_88275.
2. (S)-2-Acetolactate <=> 3-Hydroxy-3-methyl-2-oxobutanoic acid (R05071, EC 1.1.1.86). Catalysed by ketol-acid reductoisomerase: MELLADRAFT_48705.
3. 3-Hydroxy-3-methyl-2-oxobutanoic acid => (R)-2,3-Dihydroxy-3-methylbutanoate. (R)-2,3-Dihydroxy-3-methylbutanoate + NADP+ <=> 3-Hydroxy-3-methyl-2-oxobutanoic acid + NADPH + H+ (R04440, EC 1.1.1.86). Catalysed by ketol-acid reductoisomerase: MELLADRAFT_48705.
  Alternative to steps 2-3: (S)-2-Acetolactate => (R)-2,3-Dihydroxy-3-methylbutanoate. (R)-2,3-Dihydroxy-3-methylbutanoate + NADP+ <=> (S)-2-Acetolactate + NADPH + H+ (R04439, EC 1.1.1.86). Catalysed by ketol-acid reductoisomerase: MELLADRAFT_48705.
